Zeatin biosynthesis in an organism or community that the file does not name
Subsystem of Model Exported from COBRA Toolbox (gibbslab/GSMs), a genome-scale metabolic model of an organism or community that the file does not name. It holds 22 reactions and 62 genes.
The model file names no subsystems; reactions are grouped by the subsystem or pathway that their identifiers have in BiGG, VMH, KEGG or MetaCyc, so a group may be only a fragment of its pathway.

reaction | equation | compartment | EC | gene rule | PMID
R01122: delta2-isopentenyl-diphosphate:tRNA isopentenyltransferase | Dimethylallyl diphosphate + tRNA => Diphosphate + tRNA containing 6_isopentenyladenosine | cytosol | - | 102605568 and 102594223 | -
R08077: rxn07866 | tRNA containing 6_isopentenyladenosine => cis_Prenyl_tRNA | cytosol | - | - | -
R08078: rxn07867 | cis_Prenyl_tRNA => cis_Zeatin riboside monophosphate | cytosol | - | - | -
R08079: rxn07868 | H2O + cis_Zeatin riboside monophosphate => Orthophosphate + cis_Zeatin riboside | cytosol | - | - | -
R08080: rxn07869 | H2O + cis_Zeatin riboside => D_Ribose + cis_Zeatin | cytosol | - | - | -
R08072: rxn07861 | H2O + Isopentenyl adenosine <=> D_Ribose + N6_(delta2_Isopentenyl)_adenine | cytosol | - | - | -
R08068 | Oxygen + N6_(delta2_Isopentenyl)_adenine + Reduced flavoprotein => H2O + Oxidized flavoprotein + Zeatin | cytosol | - | - | -
R08053 | Oxygen + Reduced flavoprotein + Isopentenyladenosine_5'_triphosphate <=> H2O + trans_Zeatin riboside triphosphate + Oxidized flavoprotein | cytosol | - | 102603015 | -
R08063: rxn07852 | H2O + trans_Zeatin riboside triphosphate <=> Orthophosphate + trans_Zeatin riboside diphosphate | cytosol | - | - | -
R08064: rxn11694 | H2O + trans_Zeatin riboside diphosphate => Orthophosphate + trans_Zeatin riboside monophosphate | cytosol | - | - | -
R08070: rxn11696 | H2O + trans_Zeatin riboside monophosphate => Orthophosphate + trans_Zeatin riboside | cytosol | - | - | -
R08075: rxn07864 | UDP_glucose + Zeatin => UDP + trans_Zeatin_7_beta_D_glucoside | cytosol | - | - | -
R05702: dihydrozeatin:NADP oxidoreductase | H+ + NADPH + Zeatin => NADP+ + Dihydrozeatin | cytosol | - | - | -
R08076: rxn07865 | UDP_glucose + Dihydrozeatin => UDP + Dihydrozeatin_O_glucoside | cytosol | - | 102593972 and 102603165 and 102603508 and 102582377 and 102590243 and 102581302 and 102600577 and 102600246 and 102592932 and 102604180 | -
R05708: N6-dimethylallyladenine:(acceptor) oxidoreductase | H2O + an oxidized electron carrier + N6_(delta2_Isopentenyl)_adenine => Reduced acceptor + Adenine + 3_Methyl_2_butenal | cytosol | - | 102605861 and 102577731 and 102577493 and 102577758 and 102605765 and 102577888 and 102577533 | -
R07260: UDP-glucose:cis-zeatin O-beta-D-glucosyltransferase | UDP_glucose + cis_Zeatin => UDP + O_beta_D_Glucopyranosyl_cis_zeatin | cytosol | - | 102581540 and 102592351 and 102593364 and 102598076 and 102598732 and 102590920 and 102580297 and 102595911 and 102598510 and 102579626 and 102585941 and 102603176 and 102583618 and 102581533 and 102587493 and 102592693 and 102593031 and 102587505 and 102597760 and 102604098 and 102604783 and 102583768 and 107060850 and 107060907 and 107061086 and 107061087 and 107061124 and 107061995 and 107062006 and 107062310 and 107063220 and 107063221 and 107058674 and 107061994 and 107061998 and 107062311 and 107062162 | -
R04038: 2-Isopentenyl-diphosphate:AMP delta2-isopentenyltransferase | AMP + Dimethylallyl diphosphate => Diphosphate + N6_(delta2_Isopentenyl)_adenosine 5'_monophosphate | cytosol | - | 107063148 and 102595379 and 102579012 and 102599418 and 102604151 | -
R08069: rxn07858 | H2O + N6_(delta2_Isopentenyl)_adenosine 5'_monophosphate => Orthophosphate + Isopentenyl adenosine | cytosol | - | - | -
R08055 | Oxygen + N6_(delta2_Isopentenyl)_adenosine 5'_monophosphate + Reduced flavoprotein => H2O + trans_Zeatin riboside monophosphate + Oxidized flavoprotein | cytosol | - | 102603015 | -
R08051: 2-Isopentenyl-diphosphate:ATP delta2-isopentenyltransferase | ATP + Dimethylallyl diphosphate => Diphosphate + Isopentenyladenosine_5'_triphosphate | cytosol | - | 107063148 and 102595379 and 102579012 and 102599418 and 102604151 | -
R08052: 2-Isopentenyl-diphosphate:ADP delta2-isopentenyltransferase | ADP + Dimethylallyl diphosphate => Diphosphate + Isopentenyladenosine_5'_diphosphate | cytosol | - | 107063148 and 102595379 and 102579012 and 102599418 and 102604151 | -
R08054 | Oxygen + Reduced flavoprotein + Isopentenyladenosine_5'_diphosphate => H2O + trans_Zeatin riboside diphosphate + Oxidized flavoprotein | cytosol | - | 102603015 | -

Genes: 102605568, 102594223, 102581540, 102592351, 102593364, 102598076, 102598732, 102590920, 102580297, 102595911, 102598510, 102579626, 102585941, 102603176, 102583618, 102581533, 102587493, 102592693, 102593031, 102587505, 102597760, 102604098, 102604783, 102583768, 107060850, 107060907, 107061086, 107061087, 107061124, 107061995, 107062006, 107062310, 107063220, 107063221, 107058674, 107061994, 107061998, 107062311, 107062162, 107063148, 102595379, 102579012, 102599418, 102604151, 102603015, 102605861, 102577731, 102577493, 102577758, 102605765, 102577888, 102577533, 102593972, 102603165, 102603508, 102582377, 102590243, 102581302, 102600577, 102600246, 102592932, 102604180